De Novo Triacylglycerol Biosynthesis TG(a-25:0/i-24:0/i-21:0) (SMP0039603, PW040507)

Organism: Homo sapiens
Category: Metabolic

Description
A triglyceride (TG, triacylglycerol, TAG, or triacylglyceride) is an ester derived from glycerol and three fatty acids. Triglycerides are the main constituents of body fat in humans and other animals, as well as vegetable fat. They are also present in the blood to enable the bidirectional transference of adipose fat and blood glucose from the liver, and are a major component of human skin oils. (Wikipedia) De novo biosynthesis of triglycerides is also known as the phosphatidic acid pathway, and it is mainly associated with the liver and adipose tissue. All membrane-localized enzymes are coloured dark green in the image. First, dihydroxyacetone phosphate (or glycerone phosphate) from glycolysis is used by the cytosolic enzyme glycerol-3-phosphate dehydrogenase [NAD(+)] to synthesize sn-glycerol 3-phosphate. Second, the mitochondrial outer membrane enzyme glycerol-3-phosphate acyltransferase esterifies an acyl-group to the sn-1 position of sn-glycerol 3-phosphate to form 1-acyl-sn-glycerol 3-phosphate (lysophosphatidic acid or LPA). The next three steps are localized to the endoplasmic reticulum membrane. The enzyme 1-acyl-sn-glycerol-3-phosphate acyltransferase converts LPA into phosphatidic acid (1,2-diacyl-sn-glycerol 3-phosphate) by esterifying an acyl-group to the sn-2 position of the glycerol backbone. Next, magnesium-dependent phosphatidate phosphatase catalyzes the conversion of phosphatidic acid into diacylglycerol. Last, the enzyme diacylglycerol O-acyltransferase synthesizes triacylglycerol from diacylglycerol and a fatty acyl-CoA.

Proteins
Glycerol-3-phosphate acyltransferase 1, mitochondrial (GPAM, Q9HCL2); Glycerol-3-phosphate dehydrogenase [NAD(+)], cytoplasmic (GPD1, P21695); 1-acyl-sn-glycerol-3-phosphate acyltransferase alpha (AGPAT1, Q99943); Diacylglycerol O-acyltransferase 1 (DGAT1, O75907); Phosphatidate phosphatase LPIN1 (LPIN1, Q14693)

Metabolites
Anteisopentacosanoyl-CoA; Coenzyme A; DG(a-25:0/i-24:0/0:0); Dihydroxyacetone phosphate; Glycerol 3-phosphate; Hydrogen Ion; Isoheneicosanoyl-CoA; Isotetracosanoyl-CoA; LPA(a-25:0/0:0); NAD; NADH; PA(a-25:0/i-24:0); Phosphate; TG(a-25:0/i-24:0/i-21:0); Water

Reactions and transport
1. NADH + Dihydroxyacetone phosphate + Hydrogen Ion => NAD + Glycerol 3-phosphate; enzyme: Glycerol-3-phosphate dehydrogenase [NAD(+)], cytoplasmic (GPD1)
2. Anteisopentacosanoyl-CoA + Glycerol 3-phosphate => Coenzyme A + LPA(a-25:0/0:0); enzyme: Glycerol-3-phosphate acyltransferase 1, mitochondrial (GPAM)
3. Isotetracosanoyl-CoA + LPA(a-25:0/0:0) => Coenzyme A + PA(a-25:0/i-24:0); enzyme: 1-acyl-sn-glycerol-3-phosphate acyltransferase alpha (AGPAT1)
4. Water + PA(a-25:0/i-24:0) => DG(a-25:0/i-24:0/0:0) + Phosphate; enzyme: Phosphatidate phosphatase LPIN1 (LPIN1)
5. DG(a-25:0/i-24:0/0:0) + Isoheneicosanoyl-CoA => Coenzyme A + TG(a-25:0/i-24:0/i-21:0); enzyme: Diacylglycerol O-acyltransferase 1 (DGAT1)

Linked pathways
Glycolysis via Dihydroxyacetone phosphate

References
PMID 18238778, PMID 21873652, PMID 16214399, PMID 8944226, PMID 24549054, PMID 7772607, PMID 14702039, PMID 17974005